iMA1267 (SBGlab/SBG_GEMs): Cofactor and Prosthetic Group Biosynthesis,  Pyrroloquinoline quinone biosynthesis
Organism: an organism or community that the file does not name
6 reactions and 4 genes.
The model file names no subsystems; reactions are grouped by the subsystem or pathway that their identifiers have in BiGG, VMH, KEGG or MetaCyc, so a group may be only a fragment of its pathway.

1. Peptide pqqA ligase glutamate tyrosine ligase
   Peptide pqqA from Pseudomonas putida MWTKPAYTDLRIGFEVTMYFANR → 2 H + peptide pqqA from pseudomonas cycled  (cytosol)
   Genes: ORM47856.1 and ORM47803.1

2. PqqF endopeptidase
   4 H2O + peptide pqqA from pseudomonas cycled → 2 amino 4 5 2 amino 2 carboxylatoethyl 2 hydroxyphenylpentanedioate + tripeptide derivated from pqq biosynthesis  (cytosol)
   Genes: ORM47807.1

3. Pyrroloquinolone quinone biosynthesis 3pqq
   2 amino 4 5 2 amino 2 carboxylatoethyl 2 hydroxyphenylpentanedioate ⇌ 2 amino 4 3 2 amino 2 carboxylatoethyl 6 oxocyclohexa 1 4 dien 1 ylpentanedioate  (cytosol)

4. pyrroloquinoline quinone biosynthesis 2pqq
   2 amino 4 3 2 amino 2 carboxylatoethyl 6 oxocyclohexa 1 4 dien 1 ylpentanedioate ⇌ 6 2 amino 2 carboxylatoethyl 1 2 3 4 tetrahydroquinoline 2 4 dicarboxylate + H2O  (cytosol)

5. pyrroloquinoline quinone biosynthesis 1pqq
   6 2 amino 2 carboxylatoethyl 1 2 3 4 tetrahydroquinoline 2 4 dicarboxylate + O2 ⇌ 6 2 amino 2 carboxylatoethyl 7 hydroxy 8 oxo 1 2 3 4 7 8 hexahydroquinoline 2 4 dicarboxylate  (cytosol)

6. pyrroloquinoline quinone synthase
   6 2 amino 2 carboxylatoethyl 7 hydroxy 8 oxo 1 2 3 4 7 8 hexahydroquinoline 2 4 dicarboxylate + 3 O2 ⇌ 2 Hydrogen peroxide + 2 H2O + Reduced pyrroloquinoline quinone  (cytosol)
   Genes: ORM47805.1